Pathway: Naphthalene degradation - Arthrobacter sp. Helios
KEGG pathway artl00626
Organism: Arthrobacter sp. Helios (Prokaryotes > Bacteria > Actinomycetota > Arthrobacter)
Projected from a reference pathway through KEGG orthologs, so not all of it need apply to this organism.
Only part of this genome's gene assignments is listed here.
Class: Metabolism > Xenobiotics biodegradation and metabolism

## Reactions
  1-Hydroxymethylnaphthalene => 1-Naphthaldehyde. 1-Hydroxymethylnaphthalene + NAD+ <=> 1-Naphthaldehyde + NADH + H+ (R06917, EC 1.1.1.1). Catalysed by alcohol dehydrogenase, propanol-preferring: ArtHe_12375.
  (2-Naphthyl)methanol => 2-Naphthaldehyde. (2-Naphthyl)methanol + NAD+ <=> 2-Naphthaldehyde + NADH + H+ (R06927, EC 1.1.1.1). Catalysed by alcohol dehydrogenase, propanol-preferring: ArtHe_12375.
